SRR9220660.asm1 (Gibbons-Lab/2021_microbiome_course_data): Murein Biosynthesis
Organism: an organism or community that the file does not name
15 reactions and 19 genes.
The model file names no subsystems; reactions are grouped by the subsystem or pathway that their identifiers have in BiGG, VMH, KEGG or MetaCyc, so a group may be only a fragment of its pathway.

reaction | equation | compartment | EC | gene rule | PMID
Murein polymerizing transglycosylase | 2 Undecaprenyl-diphospho-N-acetylmuramoyl-(N-acetylglucosamine)-L-ala-D-glu-meso-2,6-diaminopimeloyl-D-ala-D-ala [cytosol] → 2 H+ [cytosol] + Two linked disacharide pentapeptide murein units (uncrosslinked, middle of chain) [periplasm] + 2 Undecaprenyl diphosphate [cytosol] | several | - | k141_10_72 or k141_250_161 or k141_761_233 or k141_761_296 or (k141_10_72 and k141_152_17) or (k141_152_17 and k141_250_161) or (k141_152_17 and k141_761_296) or (k141_10_72 and k141_152_17 and k141_761_238) or (k141_152_17 and k141_250_161 and k141_761_238) or (k141_152_17 and k141_670_192 and k141_761_238) or (k141_152_17 and k141_761_238 and k141_761_296) | -
Murein crosslinking transpeptidase 1A:(A2pm->D-ala) (periplasm) | Two linked disacharide pentapeptide murein units (uncrosslinked, middle of chain) → D-Alanine + Two disacharide linked murein units, pentapeptide crosslinked tetrapeptide (A2pm->D-ala) (middle of chain) | periplasm | - | k141_242_155 or k141_250_161 or k141_761_233 or k141_761_296 or (k141_242_155 and k141_250_161 and k141_761_233) or (k141_242_155 and k141_761_233 and k141_761_296) | -
Murein D,D-carboxypeptidase (murein5px4p) (periplasm) | H2O + Two disacharide linked murein units, pentapeptide crosslinked tetrapeptide (A2pm->D-ala) (middle of chain) → D-Alanine + Two disacharide linked murein units, tetrapeptide corsslinked tetrapeptide (A2pm->D-ala) (middle of chain) | periplasm | 3.4.16.4 | k141_242_158 or k141_391_138 or k141_407_21 or k141_610_40 or k141_670_166 or k141_700_70 | -
Murein L,D-carboxypeptidase (murein5px4p) (periplasm) | H2O + Two disacharide linked murein units, pentapeptide crosslinked tetrapeptide (A2pm->D-ala) (middle of chain) → D-Alanyl-D-alanine + Two disacharide linked murein units, tripeptide crosslinked tetrapeptide (A2pm->D-ala) (middle of chain) | periplasm | 3.4.17.13 | k141_365_18 or k141_580_48 or k141_610_15 or k141_703_382 or k141_703_67 | -
Murein crosslinking transpeptidase 1B:(A2pm->A2pm) (periplasm) | Two linked disacharide pentapeptide murein units (uncrosslinked, middle of chain) → D-Alanyl-D-alanine + Two disacharide linked murein units, pentapeptide corsslinked tripeptide (A2pm->A2pm) (middle of chain) | periplasm | - | k141_242_155 or k141_250_161 or k141_580_48 or k141_703_67 or k141_761_296 | -
Murein L,D-carboxypeptidase (murein5px3p) (periplasm) | H2O + Two disacharide linked murein units, pentapeptide corsslinked tripeptide (A2pm->A2pm) (middle of chain) → D-Alanyl-D-alanine + Two disacharide linked murein units, tripeptide crosslinked tripeptide (A2pm->A2pm) (middle of chain) | periplasm | 3.4.17.13 | k141_365_18 or k141_580_48 or k141_610_15 or k141_703_382 or k141_703_67 | -
Murein D,D-carboxypeptidase (murein5p5p) (periplasm) | H2O + Two linked disacharide pentapeptide murein units (uncrosslinked, middle of chain) → D-Alanine + Two linked disacharide pentapeptide and tetrapeptide murein units (uncrosslinked, middle of chain) | periplasm | 3.4.16.4 | k141_242_158 or k141_391_138 or k141_407_21 or k141_610_40 or k141_670_166 or k141_700_70 | -
Murein D,D-carboxypeptidase (murein5p4p) (periplasm) | H2O + Two linked disacharide pentapeptide and tetrapeptide murein units (uncrosslinked, middle of chain) → D-Alanine + Two linked disacharide tetrapeptide murein units (uncrosslinked, middle of chain) | periplasm | 3.4.16.4 | k141_242_158 or k141_391_138 or k141_407_21 or k141_610_40 or k141_670_166 or k141_700_70 | -
Murein L,D-carboxypeptidase (murein4p4p) (periplasm) | H2O + Two linked disacharide tetrapeptide murein units (uncrosslinked, middle of chain) → D-Alanine + Two linked disacharide tetrapeptide and tripeptide murein units (uncrosslinked, middle of chain) | periplasm | 3.4.17.13 | k141_365_18 or k141_580_48 or k141_610_15 or k141_703_382 or k141_703_67 | -
Murein L,D-carboxypeptidase (murein4p3p) (periplasm) | H2O + Two linked disacharide tetrapeptide and tripeptide murein units (uncrosslinked, middle of chain) → D-Alanine + Two linked disacharide tripeptide murein units (uncrosslinked, middle of chain) | periplasm | 3.4.17.13 | k141_365_18 or k141_580_48 or k141_610_15 or k141_703_382 or k141_703_67 | -
Murein L,D-carboxypeptidase (murein5p5p) (periplasm) | H2O + Two linked disacharide pentapeptide murein units (uncrosslinked, middle of chain) → D-Alanyl-D-alanine + Two linked disacharide pentapeptide and tripeptide murein units (uncrosslinked, middle of chain) | periplasm | 3.4.17.13 | k141_365_18 or k141_580_48 or k141_610_15 or k141_703_382 or k141_703_67 | -
Murein D,D-carboxypeptidase (murein5p3p) (periplasm) | H2O + Two linked disacharide pentapeptide and tripeptide murein units (uncrosslinked, middle of chain) → D-Alanine + Two linked disacharide tetrapeptide and tripeptide murein units (uncrosslinked, middle of chain) | periplasm | 3.4.16.4 | k141_242_158 or k141_391_138 or k141_407_21 or k141_610_40 or k141_670_166 or k141_700_70 | -
Murein polymerizing transglycosylase 2 (three linked units) | Two linked disacharide pentapeptide murein units (uncrosslinked, middle of chain) [periplasm] + Undecaprenyl-diphospho-N-acetylmuramoyl-(N-acetylglucosamine)-L-ala-D-glu-meso-2,6-diaminopimeloyl-D-ala-D-ala [cytosol] → H+ [cytosol] + Three linked disacharide pentapeptide murein units (uncrosslinked, middle of chain) [periplasm] + Undecaprenyl diphosphate [cytosol] | several | - | k141_10_72 or k141_250_161 or k141_761_296 or (k141_10_72 and k141_152_17) or (k141_152_17 and k141_250_161) or (k141_152_17 and k141_761_296) or (k141_10_72 and k141_152_17 and k141_761_238) or (k141_152_17 and k141_250_161 and k141_761_238) or (k141_152_17 and k141_670_192 and k141_761_238) or (k141_152_17 and k141_761_238 and k141_761_296) | -
Murein crosslinking transpeptidase 1A:(A2pm->D-ala) (periplasm) | Three linked disacharide pentapeptide murein units (uncrosslinked, middle of chain) → 2 D-Alanine + Three disacharide linked murein units (pentapeptide crosslinked tetrapeptide (A2pm->D-ala) tetrapeptide corsslinked tetrapeptide (A2pm->D-ala)) (middle of chain) | periplasm | - | k141_242_155 or k141_250_161 or k141_761_233 or k141_761_296 or (k141_242_155 and k141_250_161 and k141_761_233) or (k141_242_155 and k141_761_233 and k141_761_296) | -
Murein D,D-carboxypeptidase (murein5px4px4p) (periplasm) | H2O + Three disacharide linked murein units (pentapeptide crosslinked tetrapeptide (A2pm->D-ala) tetrapeptide corsslinked tetrapeptide (A2pm->D-ala)) (middle of chain) → D-Alanine + Three disacharide linked murein units (tetrapeptide crosslinked tetrapeptide (A2pm->D-ala) & tetrapeptide corsslinked tetrapeptide (A2pm->D-ala)) (middle of chain) | periplasm | 3.4.16.4 | k141_242_158 or k141_391_138 or k141_407_21 or k141_610_40 or k141_670_166 or k141_700_70 | -